One subsystem of AGORA2 Enterococcus faecalis ATCC 10100, a genome-scale metabolic model of Enterococcus faecalis ATCC 10100, version 2.01: 4 reactions and 5 genes.

reaction | equation | compartment | EC | gene rule | PMID
Dimethylallyltranstransferase | Dimethylallyl diphosphate + Isopentenyl diphosphate → Geranyl diphosphate + Diphosphate | cytosol | 2.5.1.1 | unknown genes and WOW_RS08335 | -
Geranyltranstransferase | Geranyl diphosphate + Isopentenyl diphosphate → Farnesyl diphosphate + Diphosphate | cytosol | 2.5.1.10 | (WOW_RS08335 and unknown genes or WOW_RS08335 | -
Farnesyltranstransferase | Farnesyl diphosphate + Isopentenyl diphosphate → 2-trans,6-trans,10-trans-geranylgeranyl diphosphate(3-) + Diphosphate | cytosol | 2.5.1.29 | (WOW_RS13095 or WOW_RS17875) or WOW_RS17870 | -
Farnesyltranstransferase (Trans, Trans, Cis-Geranylgeranyl Diphosphate-Generating) | Farnesyl diphosphate + Isopentenyl diphosphate → Diphosphate + trans,trans,cis-Geranylgeranyl diphosphate | cytosol | 2.5.1.- | WOW_RS14525 | -

Genes: WOW_RS08335, WOW_RS13095, WOW_RS17875, WOW_RS17870, WOW_RS14525

Subsystem: Cholesterol metabolism